One subsystem of Lactobacillus sucicola DSM 21376 = JCM 15457 (Tjmoutinho/Lactobacillus), a genome-scale metabolic model of Liquorilactobacillus sucicola DSM 21376 = JCM 15457: 13 reactions and 14 genes.
The model file names no subsystems; reactions are grouped by the subsystem or pathway that their identifiers have in BiGG, VMH, KEGG or MetaCyc, so a group may be only a fragment of its pathway.

1. ATP:L-arabinose 1-phosphotransferase, EC 2.7.1.46
   ATP + L-Arabinose ⇌ ADP + H+ + beta-L-Arabinose 1-phosphate  (cytosol)
   Genes: 1423806_._3_._peg_._440

2. CDP-3,6-dideoxy-D-glucose 2-epimerase, EC 5.1.3.10
   CDPparatose ⇌ CDPtyvelose  (cytosol)
   Genes: 1423806_._3_._peg_._1637

3. N-Acetyl-D-glucosamine-6-phosphate amidohydrolase, EC 3.5.1.25
   H2O + N-Acetyl-D-glucosamine 6-phosphate ⇌ Acetate + D-Glucosamine phosphate  (cytosol)
   Genes: 1423806_._3_._peg_._1102

4. D-glucosamine-6-phosphate aminohydrolase (ketol isomerizing), EC 3.5.99.6
   H2O + D-Glucosamine phosphate → NH3 + D-fructose-6-phosphate  (cytosol)
   Genes: 1423806_._3_._peg_._44

5. D-Glucosamine 1-phosphate 1,6-phosphomutase, EC 5.4.2.10
   D-Glucosamine1-phosphate ⇌ D-Glucosamine phosphate  (cytosol)
   Genes: 1423806_._3_._peg_._1027 or 1423806_._3_._peg_._1186

6. UDP-N-acetylmuramate:NADP+ oxidoreductase, EC 1.1.1.158, 1.3.1.98
   NADP + UDP-MurNAc ⇌ NADPH + H+ + UDP-N-acetylglucosamine enolpyruvate  (cytosol)
   Genes: 1423806_._3_._peg_._1022

7. Phosphoenolpyruvate:UDP-N-acetyl-D-glucosamine 1-carboxyvinyl-transferase, EC 2.5.1.7
   UDP-N-acetylglucosamine + Phosphoenolpyruvate ⇌ Phosphate + UDP-N-acetylglucosamine enolpyruvate  (cytosol)
   Genes: 1423806_._3_._peg_._1350 or 1423806_._3_._peg_._66

8. Acetyl-CoA:D-glucosamine-1-phosphate N-acetyltransferase, EC 2.3.1.157
   Acetyl-CoA + D-Glucosamine1-phosphate → CoA + H+ + N-Acetyl-D-glucosamine1-phosphate  (cytosol)
   Genes: 1423806_._3_._peg_._33 and 1423806_._3_._peg_._33

9. UTP:N-acetyl-alpha-D-glucosamine-1-phosphate uridylyltransferase, EC 2.7.7.23
   UTP + N-Acetyl-D-glucosamine1-phosphate ⇌ PPi + UDP-N-acetylglucosamine  (cytosol)
   Genes: 1423806_._3_._peg_._33 and 1423806_._3_._peg_._33

10. UDP-N-acetyl-D-glucosamine 2-epimerase, EC 3.2.1.183, 5.1.3.14
   H2O + UDP-N-acetylglucosamine → UDP + N-Acetyl-D-mannosamine  (cytosol)
   Genes: 1423806_._3_._peg_._1637

11. UDP-N-acetyl-D-glucosamine 4-epimerase, EC 5.1.3.2, 5.1.3.7
   UDP-N-acetylglucosamine ⇌ UDP-N-acetyl-D-galactosamine  (cytosol)
   Genes: 1423806_._3_._peg_._1537 or 1423806_._3_._peg_._571 or 1423806_._3_._peg_._620

12. UDP-N-acetyl-D-glucosamine 2-epimerase, EC 5.1.3.14
   UDP-N-acetylglucosamine ⇌ UDP-N-acetyl-D-mannosamine  (cytosol)
   Genes: 1423806_._3_._peg_._1637

13. ATP:D-galacturonate 1-phosphotransferase, EC 2.7.1.44
   ATP + D-Galacturonate ⇌ ADP + H+ + D-Galacturonate 1-phosphate  (cytosol)
   Genes: 1423806_._3_._peg_._1899

Subsystem: Amino sugar and nucleotide sugar metabolism